Path2Models BMID000000141524: C5-Branched dibasic acid metabolism
Organism: Thiomonas intermedia (strain K12)
5 reactions and 9 genes.
The model assigns no subsystems; reactions are grouped by the KEGG pathway of their KEGG reaction, so a group may be only a fragment of its pathway. Arrows are two-way because the pipeline did not curate directions.

1. R03898, EC 4.2.1.35
   H2O + citraconate(2-) ⇌ D-erythro-3-methylmalate(2-)  (intracellular)
   Genes: Tint_2330 or Tint_2332

2. (2R,3S)-3-methylmalate:NAD+ oxidoreductase, EC 1.1.1.85, 1.1.1.n5
   NADH(2-) + CO(2) + 2-oxobutanoate ⇌ D-erythro-3-methylmalate(2-) + NAD(+)  (intracellular)
   Genes: Tint_2329

3. (R)-2-Methylmalate hydro-lyase, EC 4.2.1.35
   H2O + citraconate(2-) ⇌ D-citramalate(2-)  (intracellular)
   Genes: Tint_2330 or Tint_2332

4. pyruvate:pyruvate acetaldehydetransferase (decarboxylating), EC 2.2.1.6, 4.1.3.18
   H(+) + 2 pyruvate ⇌ CO(2) + 2-acetyllactate  (intracellular)
   Genes: Tint_2153 or Tint_2154 or MetaCyc_GH6C_2186_MONOMER or MetaCyc_GH6C_2187_MONOMER

5. Itaconate:CoA ligase (ADP-forming), EC 6.2.1.5
   CoA + itaconate(2-) + ATP ⇌ itaconyl-CoA(5-) + ADP + phosphate  (intracellular)
   Genes: Tint_0802 or Tint_0803